28118.6 (emmamglass/PATHGENN): Galactose metabolism
Organism: Odoribacter splanchnicus
19 reactions and 23 genes.
The model file names no subsystems; reactions are grouped by the subsystem or pathway that their identifiers have in BiGG, VMH, KEGG or MetaCyc, so a group may be only a fragment of its pathway.
Gene identifiers with a prefix, such as osp:Odosp_0661, appear to be sequence matches in KEGG and can belong to other species.

- D-Tagatose 6-phosphate + ATP <-> D-Tagatose 1,6-biphosphate + ADP + H+ in the cytosol. ATP:D-tagatose-6-phosphate 1-phosphotransferase (EC 2.7.1.11, 2.7.1.144, 2.7.1.56), encoded by osp:Odosp_0661 or osp:Odosp_0362 or osp:Odosp_3249.
- CTP + D-Tagatose 6-phosphate <-> CDP + H+ + D-Tagatose 1,6-biphosphate in the cytosol. CTP:D-Tagatose 6-phosphate 1-phosphotransferase (EC 2.7.1.11), encoded by osp:Odosp_0362.
- ITP + D-Tagatose 6-phosphate <-> IDP + H+ + D-Tagatose 1,6-biphosphate in the cytosol. ITP:D-Tagatose 6-phosphate 1-phosphotransferase (EC 2.7.1.11), encoded by osp:Odosp_0362.
- UTP + D-Tagatose 6-phosphate <-> UDP + H+ + D-Tagatose 1,6-biphosphate in the cytosol. UTP:D-Tagatose 6-phosphate 1-phosphotransferase (EC 2.7.1.11), encoded by osp:Odosp_0362.
- UDP-glucose <-> UDP-galactose in the cytosol. 4-epimerase (EC 5.1.3.2), encoded by osp:Odosp_3132 or avs:AWM76_07345 or mag:amb0084 or hax:BALOs_1232.
- UDP-galactose <-> UDP-D-galacto-1,4-furanose in the cytosol. UDP-D-galactopyranose furanomutase (EC 5.4.99.9), encoded by cek:D0B88_18290.
- beta-Lactose + H2O <-> beta D-Galactose + ALPHA-D-GLUCOSE in the cytosol. Lactose galactohydrolase (EC 3.2.1.108), encoded by osp:Odosp_2818 or tsc:TSC_c19250 or pmw:B2K_29645 or lrs:PX52LOC_03356 or osp:Odosp_3085.
- Sucrose + H2O <-> D-Fructose + ALPHA-D-GLUCOSE in the cytosol. Sucrose Alpha-Glucohydrolase (EC 3.2.1.10, 3.2.1.20, 3.2.1.26), encoded by osp:Odosp_3663 or vbl:L21SP4_00780 or hyj:FHG12_11455 or osp:Odosp_0282 or acm:AciX9_0202 or bdo:EL88_24865 or mil:ML5_4286.
- H2O + Stachyose <-> D-Fructose + Manninotriose in the cytosol. Stachyose Fructohydrolase (EC 3.2.1.26), encoded by mil:ML5_4286.
- H2O + Melitose <-> D-Fructose + Melibiose in the cytosol. Raffinose Fructohydrolase (EC 3.2.1.26), encoded by mil:ML5_4286.
- Melibiose + H2O <-> alpha-D-Galactose + ALPHA-D-GLUCOSE in the cytosol. Melibiose Galactohydrolase (EC 3.2.1.22), encoded by pep:AQ505_11245.
- Melitose + H2O <-> Sucrose + alpha-D-Galactose in the cytosol. R06070 (EC 3.2.1.-, 3.2.1.22), encoded by pep:AQ505_11245.
- Stachyose + H2O <-> Melitose + alpha-D-Galactose in the cytosol. R03634 (EC 3.2.1.22), encoded by pep:AQ505_11245.
- Manninotriose + H2O <-> Galactose + Melibiose in the cytosol. Manninotriose Galactohydrolase (EC 3.2.1.22), encoded by pep:AQ505_11245.
- ATP + Galactose <-> ADP + H+ + D-Galactose 1-phosphate in the cytosol. ATP:D-galactose 1-phosphotransferase (EC 2.7.1.6), encoded by osp:Odosp_0031 or osp:Odosp_2086.
- Galactosylglycerol + H2O <-> Glycerol + Galactose in the cytosol. Galactosylglycerol Galactohydrolase (EC 3.2.1.22), encoded by pep:AQ505_11245.
- Melibiitol + H2O <-> Sorbitol + Galactose in the cytosol. Melibiitol Galactohydrolase (EC 3.2.1.22), encoded by pep:AQ505_11245.
- Epimelibiose + H2O <-> D-Mannose + Galactose in the cytosol. Epimelibiose Galactohydrolase (EC 3.2.1.22), encoded by pep:AQ505_11245.
- Galactinol + H2O <-> Galactose + L-Inositol in the cytosol. 3-O-Alpha-D-Galactosyl-1D-Myo-Inositol Galactohydrolase (EC 3.2.1.22), encoded by pep:AQ505_11245.

Genes: osp:Odosp_0031, osp:Odosp_2086, osp:Odosp_0661, osp:Odosp_0362, osp:Odosp_3249, osp:Odosp_3132, avs:AWM76_07345, mag:amb0084, hax:BALOs_1232, osp:Odosp_3663, vbl:L21SP4_00780, hyj:FHG12_11455, osp:Odosp_0282, acm:AciX9_0202, bdo:EL88_24865, mil:ML5_4286, cek:D0B88_18290, osp:Odosp_2818, tsc:TSC_c19250, pmw:B2K_29645, lrs:PX52LOC_03356, osp:Odosp_3085, pep:AQ505_11245